One subsystem of AGORA2 Escherichia coli KTE212, a genome-scale metabolic model of Escherichia coli KTE212, version 2.01: 7 reactions and 8 genes.

reaction | equation | compartment | EC | gene rule | PMID
4 Hydroxybenzaldehyde NADP oxidoreductase | 4-Hydroxybenzaldehyde (iJN746) + H2O + NADP+ → 4-hydroxybenzoate + 2 H+ + NADPH | cytosol | - | WP_001544080.1 | -
4 hydroxybenzoate carboxy lyase phenol forming | 4-hydroxybenzoate + H+ ⇌ CO2 + Phenol | cytosol | - | A15Y_RS00575 | -
4-Nitrophenyl phosphate phosphohydrolase | 4-nitrophenyl phosphate(2-) + H2O → H+ + phosphate + 4-Hydroxynitrobenzene, p-Nitrophenol | cytosol | 3.1.3.1, 3.1.3.2, 3.1.3.41 | (WP_001514974.1 or A15Y_RS19430) or WP_000985541.1 | -
ATP:anthranilate N-adenylyltransferase | anthranilate + ATP ⇌ N-Adenylylanthranilate + Diphosphate | cytosol | - | A15Y_RS20890 | -
4-aminobenzoate,NADPH:oxygen oxidoreductase (1-hydroxylating, decarboxylating) | 4-Aminobenzoate + 2 H+ + NADPH + O2 → 4-Aminophenol + CO2 + H2O + NADP+ | cytosol | - | A15Y_RS21980 | -
4-aminobenzoate,NADH:oxygen oxidoreductase (1-hydroxylating, decarboxylating) | 4-Aminobenzoate + 2 H+ + NADH + O2 → 4-Aminophenol + CO2 + H2O + NAD+ | cytosol | - | A15Y_RS21980 | -
Acylamide aminohydrolase | Benzamide + H2O → benzoate + Ammonium | cytosol | 3.5.1.4 | A15Y_RS20500 | -

Genes: WP_001544080.1, A15Y_RS00575, WP_001514974.1, A15Y_RS19430, WP_000985541.1, A15Y_RS20890, A15Y_RS21980, A15Y_RS20500

Subsystem: Aminobenzoate degradation